Cardiolipin Biosynthesis CL(18:1(11Z)/17:0/18:1(11Z)/17:0) (SMP0668733)

Organism: Escherichia coli (strain ATCC 8739 / DSM 1576 / Crooks)
Category: Metabolite Pathway / Metabolic
Propagated by homology from SMP0631128

Description
Phospholipids are membrane components in E. coli. The major phospholipids of E. coli are phosphatidylethanolamine, phosphatidylglycerol, and cardiolipin. All phospholipids contain sn-glycerol-3-phosphate esterified with fatty acids at the sn-1 and sn-2 positions. The reaction starts from a glycerone phosphate (dihydroxyacetone phosphate) produced in glycolysis. The glycerone phosphate is transformed into an sn-glycerol 3-phosphate (glycerol 3 phosphate) by NADPH-driven glycerol-3-phosphate dehydrogenase. sn-Glycerol 3-phosphate is transformed to a 1-acyl-sn-glycerol 3-phosphate (lysophosphatidic acid). This can be achieved by an sn-glycerol-3-phosphate acyltransferase that interacts either with a long-chain acyl-CoA or with an acyl-[acp]. The 1-acyl-sn-glycerol 3-phosphate is transformed into a 1,2-diacyl-sn-glycerol 3-phosphate (phosphatidic acid) through a 1-acylglycerol-3-phosphate O-acyltransferase. This compound is then converted into a CPD-diacylglycerol through a CTP phosphatidate cytididyltransferase. CPD-diacylglycerol can be transformed either into an L-1-phosphatidylserine or an L-1-phosphatidylglycerol-phosphate through a phosphatidylserine synthase or a phosphatidylglycerophosphate synthase, respectively. The L-1-phosphatidylserine transforms into L-1-phosphatidylethanolamine through a phosphatidylserine decarboxylase. On the other hand, L-1-phosphatidylglycerol-phosphate gets transformed into an L-1-phosphatidyl-glycerol through a phosphatidylglycerophosphatase. These 2 products combine to produce a cardiolipin and an ethanolamine. The L-1 phosphatidyl-glycerol can also interact with cardiolipin synthase resulting in a glycerol and a cardiolipin.

References
PMID 8041620, PMID 9278503, PMID 16738553, PMID 10074094, PMID 6251087, PMID 6997313, PMID 1557036, PMID 2995358